Selenocompound metabolism in Desulfurispirillum indicum (strain ATCC BAA-1389 / S5)
Subsystem of Path2Models BMID000000141389, a genome-scale metabolic model of Desulfurispirillum indicum (strain ATCC BAA-1389 / S5). It holds 7 reactions and 12 genes.
The model assigns no subsystems; reactions are grouped by the KEGG pathway of their KEGG reaction, so a group may be only a fragment of its pathway. Arrows are two-way because the pipeline did not curate directions.

1. ATP:selenide, water phosphotransferase, EC 2.7.9.3
   H2O + ATP + hydrogen selenide <-> H(+) + selenophosphate + AMP + phosphate  (intracellular)
   Genes: Selin_0996 or MetaCyc_GHGZ_1016_MONOMER

2. selenophosphate:L-seryl-tRNASec selenium transferase, EC 2.9.1.1
   H(+) + phosphate + L-selenocysteinyl-tRNA(Sec) <-> selenophosphate + L-seryl-tRNA(Sec)  (intracellular)

3. ATP:selenate adenylyltransferase, EC 2.7.7.4
   2 H(+) + selenic acid + ATP <-> 2 H(+) + diphosphate(3-) + adenosine 5'-phosphoselenate  (intracellular)
   Genes: Selin_0957 or Selin_0958 or MetaCyc_GHGZ_974_MONOMER or MetaCyc_GHGZ_975_MONOMER

4. Selenomethionine:tRNAMet ligase (AMP-forming), EC 6.1.1.10
   diphosphate(3-) + AMP + Sem-tRNA(Met) <-> L-selenomethionine + ATP + tRNA(Met)  (intracellular)
   Genes: Selin_0559

5. 5-methyltetrahydropteroyltri-L-glutamate:L-selenohomocysteine Se-methyltransferase, EC 2.1.1.13, 2.1.1.14
   5 H(+) + L-selenomethionine + tetrahydropteroyltri-L-glutamate(4-) <-> 5 H(+) + selenohomocysteine + 5-methyltetrahydropteroyltri-L-glutamate(4-)  (intracellular)
   Genes: Selin_1001 or Selin_2015 or MetaCyc_GHGZ_2058_MONOMER

6. Selenocystathionine L-homocysteine-lyase (deaminating), EC 4.4.1.8
   2 H(+) + NH4(+) + pyruvate + selenohomocysteine <-> 2 H(+) + L-selenocystathionine + H2O  (intracellular)
   Genes: Selin_2138 or Selin_2139

7. R09367
   H(+) + selenous acid + 4 glutathione <-> glutathione disulfide(2-) + 3 H2O + selenodiglutathione(2-)  (intracellular)